Folate metabolism in Bacteroidetes oral taxon 274 str F0058
Subsystem of AGORA2 Bacteroidetes oral taxon 274 str F0058, a genome-scale metabolic model of Bacteroidetes oral taxon 274 str F0058, version 2.01. It holds 17 reactions and 12 genes.

1. 5-methyltetrahydrofolate:ferredoxin oxidoreductase
   5-Methyltetrahydrofolate + Oxidized ferredoxin <=> Reduced ferredoxin + H+ + 5,10-Methylenetetrahydrofolate  (cytosol)

2. Methylenetetrahydrofolate Dehydrogenase (NADP), EC 1.5.1.5
   5,10-Methylenetetrahydrofolate + NADP+ <=> 5,10-Methenyltetrahydrofolate + NADPH  (cytosol)
   Genes: HMPREF0156_RS07030 and HMPREF0156_RS07030

3. Methenyltetrahydrofolate Cyclohydrolase, EC 3.5.4.9
   H2O + 5,10-Methenyltetrahydrofolate <=> 10-Formyltetrahydrofolate + H+  (cytosol)
   Genes: HMPREF0156_RS06280 or (HMPREF0156_RS07030 and HMPREF0156_RS07030)

4. Folylpolyglutamate Synthetase (10Fthf), EC 6.3.2.17
   10-Formyltetrahydrofolate + ATP + 4 L-glutamate => 10-formyltetrahydrofolate-[Glu](5) + ADP + 3 H2O + H+ + phosphate  (cytosol)
   Genes: HMPREF0156_RS04995 and HMPREF0156_RS04995

5. 4-amino-4-deoxychorismate synthase, EC 2.6.1.85
   chorismate + L-glutamine => 4-amino-4-deoxychorismate + L-glutamate  (cytosol)
   Genes: HMPREF0156_RS02070 or HMPREF0156_RS02075

6. 4-aminobenzoate synthase, EC 4.1.3.38
   4-amino-4-deoxychorismate => 4-Aminobenzoate + H+ + Pyruvate  (cytosol)
   Genes: HMPREF0156_RS02080

7. dihydropteroate synthase, EC 2.5.1.15
   2-Amino-4-hydroxy-6-hydroxymethyl-7,8-dihydropteridine + 4-Aminobenzoate => Dihydropteroate + H2O  (cytosol)
   Genes: HMPREF0156_RS02280

8. dihydrofolate synthase, EC 6.3.2.12
   ATP + Dihydropteroate + L-glutamate => ADP + 7,8-Dihydrofolate + H+ + phosphate  (cytosol)
   Genes: HMPREF0156_RS04995 and HMPREF0156_RS04995

9. dihydrofolate reductase, EC 1.5.1.3
   7,8-Dihydrofolate + NADP+ <=> Folate + NADPH  (cytosol)
   Genes: HMPREF0156_RS03815

10. Dihydrofolate Reductase, EC 1.5.1.3
   7,8-Dihydrofolate + H+ + NADPH <=> NADP+ + 5,6,7,8-Tetrahydrofolate  (cytosol)
   Genes: HMPREF0156_RS03815

11. TetrahydrofolateL-glutamate gamma-ligase (ADP-forming), EC 6.3.2.17
   ATP + L-glutamate + 5,6,7,8-Tetrahydrofolate => ADP + H+ + phosphate + Tetrahydrofolyl-[Glu](2)  (cytosol)
   Genes: HMPREF0156_RS04995 and HMPREF0156_RS04995

12. Formate-Tetrahydrofolate Ligase, EC 6.3.2.17
   ATP + Formate + 5,6,7,8-Tetrahydrofolate => 10-Formyltetrahydrofolate + ADP + phosphate  (cytosol)
   Genes: HMPREF0156_RS06280

13. Glutamate formiminotransferase (EC 2.1.2.5) @ Glutamate formyltransferase
   5-Formiminotetrahydrofolate + L-glutamate <=> N-Formimidoyl-L-glutamate + H+ + 5,6,7,8-Tetrahydrofolate  (cytosol)
   Genes: HMPREF0156_RS06390

14. dihydropteroate synthase, EC 2.5.1.15
   2-Amino-4-hydroxy-6-hydroxymethyl-7,8-dihydropteridine diphosphate + 4-Aminobenzoate => Dihydropteroate + Diphosphate  (cytosol)
   Genes: HMPREF0156_RS02280

15. alkaline phosphatase (Dihydroneopterin), EC 3.1.3.1
   7,8-dihydroneopterin 3-triphosphate(4-) + 3 H2O => Dihydroneopterin + 2 H+ + 3 phosphate  (cytosol)
   Genes: HMPREF0156_RS04570

16. dihydroneopterin aldolase, EC 4.1.2.25
   Dihydroneopterin => 2-Amino-4-hydroxy-6-hydroxymethyl-7,8-dihydropteridine + glycolaldehyde  (cytosol)
   Genes: HMPREF0156_RS08995

17. 2-amino-4-hydroxy-6-hydroxymethyldihydropteridine diphosphokinase, EC 2.7.6.3
   2-Amino-4-hydroxy-6-hydroxymethyl-7,8-dihydropteridine + ATP => 2-Amino-4-hydroxy-6-hydroxymethyl-7,8-dihydropteridine diphosphate + AMP + H+  (cytosol)
   Genes: HMPREF0156_RS01840